A KEGG organism pathway
Organism: Candidatus Phytoplasma rubi (Prokaryotes > Bacteria > Mycoplasmatota > Phytoplasma)
The steps and any description are KEGG's general ones. This genome's genes are matched to them by orthology.

Reaction sequence 1:
Step 1: Acetyl-CoA <=> Acetyl phosphate. Acetyl-CoA + Orthophosphate <=> CoA + Acetyl phosphate (R00230, EC 2.3.1.8). Catalysed by putative phosphotransacetylase: RS022_08060.
Step 2: Acetyl phosphate <=> Acetate. ATP + Acetate <=> ADP + Acetyl phosphate (R00315, EC 2.7.2.1). Catalysed by acetate kinase: RS022_04090.

Reaction sequence 2 (genes listed for only part of it):
Step 1: D-Ribulose 5-phosphate + Formaldehyde <=> D-arabino-Hex-3-ulose 6-phosphate. Reaction R05338. No gene is listed for this step.
Step 2: D-arabino-Hex-3-ulose 6-phosphate <=> D-Fructose 6-phosphate. Reaction R05339. No gene is listed for this step.
Step 3: D-Fructose 6-phosphate <=> D-Fructose 1,6-bisphosphate. ATP + D-Fructose 6-phosphate <=> ADP + D-Fructose 1,6-bisphosphate (R00756, EC 2.7.1.11). Catalysed by 6-phosphofructokinase 1: RS022_07760.
Step 4: D-Fructose 1,6-bisphosphate <=> D-Glyceraldehyde 3-phosphate. D-Fructose 1,6-bisphosphate <=> Glycerone phosphate + D-Glyceraldehyde 3-phosphate (R01068, EC 4.1.2.13). Catalysed by fructose-bisphosphate aldolase, class II: RS022_07730.

Further reactions:
* 3-Phospho-D-glycerate <=> 3-Phospho-D-glyceroyl phosphate. ATP + 3-Phospho-D-glycerate <=> ADP + 3-Phospho-D-glyceroyl phosphate (R01512, EC 2.7.2.3). Catalysed by phosphoglycerate kinase: RS022_07750.
* 3-Phospho-D-glyceroyl phosphate <=> D-Glyceraldehyde 3-phosphate. D-Glyceraldehyde 3-phosphate + Orthophosphate + NAD+ <=> 3-Phospho-D-glyceroyl phosphate + NADH + H+ (R01061, EC 1.2.1.12). Catalysed by glyceraldehyde 3-phosphate dehydrogenase (phosphorylating): RS022_07740.
* D-Glyceraldehyde 3-phosphate <=> Glycerone phosphate (R01015, EC 5.3.1.1). Catalysed by triosephosphate isomerase (TIM): RS022_02710.
* D-Erythrose 4-phosphate + Glycerone phosphate <=> Sedoheptulose 1,7-bisphosphate. Sedoheptulose 1,7-bisphosphate <=> Glycerone phosphate + D-Erythrose 4-phosphate (R01829, EC 4.1.2.13). Catalysed by fructose-bisphosphate aldolase, class II: RS022_07730.
* Glycine <=> L-Serine. 5,10-Methylenetetrahydrofolate + Glycine + H2O <=> Tetrahydrofolate + L-Serine (R00945, EC 2.1.2.1). Catalysed by glycine hydroxymethyltransferase: RS022_09250.
* 2-Phospho-D-glycerate <=> Phosphoenolpyruvate. 2-Phospho-D-glycerate <=> Phosphoenolpyruvate + H2O (R00658, EC 4.2.1.11). Catalysed by enolase 1/2/3: RS022_07780.
* D-Fructose 6-phosphate <=> alpha-D-Glucose 6-phosphate. alpha-D-Glucose 6-phosphate <=> D-Fructose 6-phosphate (R13199, EC 5.3.1.9). Catalysed by glucose-6-phosphate isomerase: RS022_08360.
* alpha-D-Glucose 6-phosphate <=> beta-D-Glucose 6-phosphate (R02739, EC 5.3.1.9). Catalysed by glucose-6-phosphate isomerase: RS022_08360.
* Pyruvate <=> Phosphoenolpyruvate. ATP + Pyruvate <=> ADP + Phosphoenolpyruvate (R00200, EC 2.7.1.40). Catalysed by pyruvate kinase: RS022_02410.
* Pyruvate <=> Acetyl-CoA. Pyruvate + CoA + NAD+ <=> Acetyl-CoA + CO2 + NADH + H+ (R00209, EC 1.2.1.104). Catalysed by pyruvate dehydrogenase E1 component subunit alpha: RS022_04140; pyruvate dehydrogenase E1 component subunit beta: RS022_04150; dihydrolipoyl dehydrogenase: RS022_04180; pyruvate dehydrogenase E2 component (dihydrolipoyllysine-residue acetyltransferase): RS022_04170.
* 2-Oxoglutarate <=> Succinyl-CoA. 2-Oxoglutarate + CoA + NAD+ <=> Succinyl-CoA + CO2 + NADH + H+ (R08549, EC 1.2.1.105). Catalysed by dihydrolipoyl dehydrogenase: RS022_04180.
* L-Serine <=> 5,10-Methylenetetrahydromethanopterin. L-Serine + 5,6,7,8-Tetrahydromethanopterin <=> 5,10-Methylenetetrahydromethanopterin + Glycine + H2O (R09099, EC 2.1.2.1). Catalysed by glycine hydroxymethyltransferase: RS022_09250.
* 2-Phospho-D-glycerate <=> 3-Phospho-D-glycerate (R01518, EC 5.4.2.12). Catalysed by 2,3-bisphosphoglycerate-independent phosphoglycerate mutase: RS022_07770.
* alpha-D-Glucose 6-phosphate <=> beta-D-Fructose 6-phosphate (R02740, EC 5.3.1.9). Catalysed by glucose-6-phosphate isomerase: RS022_08360.
* 3'-Phosphoadenylyl sulfate <=> Adenylyl sulfate. 3'-Phosphoadenylyl sulfate + H2O <=> Adenylyl sulfate + Orthophosphate (R00508, EC 3.1.3.7). Catalysed by bifunctional oligoribonuclease and PAP phosphatase NrnA: RS022_00630.
* D-Fructose 1-phosphate <=> Glycerone phosphate. D-Fructose 1-phosphate <=> Glycerone phosphate + D-Glyceraldehyde (R02568, EC 4.1.2.13). Catalysed by fructose-bisphosphate aldolase, class II: RS022_07730.
* (S)-Lactate <=> Pyruvate. (S)-Lactate + NAD+ <=> Pyruvate + NADH + H+ (R00703, EC 1.1.1.27). Catalysed by L-lactate dehydrogenase: RS022_02750.

Name of this pathway: Microbial metabolism in diverse environments - Candidatus Phytoplasma rubi
KEGG pathway prub01120
Class: Pathway map

Modules complete in this genome:
* Phosphate acetyltransferase-acetate kinase pathway, acetyl-CoA => acetate (M00579)
